One subsystem of 1906168.0 (lanl/friendlyNets), a genome-scale metabolic model of Candidatus Gastranaerophilales bacterium MH_37: 5 reactions and 10 genes.
The model file names no subsystems; reactions are grouped by the subsystem or pathway that their identifiers have in BiGG, VMH, KEGG or MetaCyc, so a group may be only a fragment of its pathway.

- L-Malate ⇌ H2O + Fumarate in the cytosol. (S)-malate hydro-lyase (fumarate-forming) (EC 4.2.1.2), encoded by MCX4275968.1.
- Isocitrate ⇌ cis-Aconitate + H2O in the cytosol. isocitrate hydro-lyase (cis-aconitate-forming) (EC 4.2.1.3), encoded by MCX4275934.1 or MCX4274211.1.
- Citrate ⇌ H2O + cis-Aconitate in the cytosol. citrate hydro-lyase (cis-aconitate-forming) (EC 4.2.1.3, 4.2.1.4), encoded by MCX4275934.1 or MCX4274211.1.
- H2O + Acetyl-CoA + Oxaloacetate → CoA + H+ + Citrate in the cytosol. acetyl-CoA:oxaloacetate C-acetyltransferase (thioester-hydrolysing) (EC 2.3.3.1, 2.3.3.16, 2.3.3.3), encoded by MCX4275960.1.
- 2 Oxidizedferredoxin + CoA + 2-Oxoglutarate → 2 Reducedferredoxin + CO2 + H+ + Succinyl-CoA in the cytosol. 2-oxoglutarate:ferredoxin oxidoreductase (decarboxylating) (EC 1.2.7.3), encoded by MCX4274845.1 or MCX4274882.1 or MCX4274881.1 or MCX4274844.1 or MCX4274843.1 or MCX4274880.1.

Subsystem: Citrate cycle (TCA cycle)